One subsystem of Leaf405 (apachecolab/GEM-Generation-Pipeline), a genome-scale metabolic model of an organism or community that the file does not name: 5 reactions and 12 genes.

reaction | equation | compartment | EC | gene rule | PMID
Catalase | 2 Hydrogen peroxide => 2 H_2O + O_2 | cytosol | 1.11.1.21, 1.11.1.6 | WP_055979398.1 or WP_055984332.1 or WP_055986567.1 | -
Catalase  periplasm | 2 Hydrogen peroxide => 2 H_2O + O_2 | periplasm | - | WP_055986567.1 | -
Superoxide dismutase | 2 H+ + 2 Superoxide anion => Hydrogen peroxide + O_2 | cytosol | 1.15.1.1 | WP_055985200.1 or WP_055985786.1 or WP_055987575.1 | -
Superoxide dismutase | 2 H+ + 2 Superoxide anion => Hydrogen peroxide + O_2 | cytosol | - | WP_055985200.1 | -
Hydrogen peroxide reductase (thioredoxin) | Hydrogen peroxide + Reduced thioredoxin => 2 H_2O + Oxidized thioredoxin | cytosol | 1.11.1.15, 1.11.1.16 | WP_055978828.1 or WP_055982963.1 or WP_055985687.1 or WP_055986927.1 or (WP_055978824.1 and WP_055982963.1) or (WP_055982963.1 and WP_055985687.1) or (WP_055985687.1 and WP_055988636.1) | -

Subsystem: ROS detoxification